csv_conversion (SystemsBioinformatics/cbmpy): Transport, Vacuolar
Organism: an organism or community that the file does not name
6 reactions.
The model file names no subsystems; reactions are grouped by the subsystem or pathway that their identifiers have in BiGG, VMH, KEGG or MetaCyc, so a group may be only a fragment of its pathway.

- L-Asparagine [extracellular space] + H+ [extracellular space] <=> L-Asparagine [cytosol] + H+ [cytosol]. L-asparagine transport in/out via proton symport, no gene assigned.
- H+ [extracellular space] + L-Lysine [extracellular space] <=> H+ [cytosol] + L-Lysine [cytosol]. L-lysine transport in/out via proton symport, no gene assigned.
- H+ [extracellular space] + L-Tyrosine [extracellular space] <=> H+ [cytosol] + L-Tyrosine [cytosol]. L-tyrosine transport in/out via proton symport, no gene assigned.
- H+ [extracellular space] + L-Leucine [extracellular space] <=> H+ [cytosol] + L-Leucine [cytosol]. L-leucine transport in/out via proton symport, no gene assigned.
- H+ [extracellular space] + L-Isoleucine [extracellular space] <=> H+ [cytosol] + L-Isoleucine [cytosol]. L-isoeucine transport in/out via proton symport, no gene assigned.
- L-Histidine [extracellular space] + H+ [extracellular space] <=> L-Histidine [cytosol] + H+ [cytosol]. L-histidine transport in via proton symport, no gene assigned.